poly(3-O-beta-D-glucopyranosyl-N-acetylgalactosamine 1-phosphate) wall teichoic acid biosynthesis in an organism or community that the file does not name
Subsystem of Prokaryote_Universal (emmamglass/reconstructor), a genome-scale metabolic model of an organism or community that the file does not name. It holds 6 reactions.
The model file names no subsystems; reactions are grouped by the subsystem or pathway that their identifiers have in BiGG, VMH, KEGG or MetaCyc, so a group may be only a fragment of its pathway.

- 4-O-[(2R)-glycerophospho]-N-acetyl-beta-D-mannosaminyl-(1->4)-N-acetyl-alpha-D-glucosaminyl-diphospho-ditrans,octacis-undecaprenol + UDP-GalNAc <=> H+ + UMP + (1-O-phosphoryl-N-acetyl-beta-D-galactosaminyl)-sn-glycerophospho-4-O-N-acetyl-beta-D-mannosaminyl-(1->4)-N-acetyl-alpha-D-glucosaminyl-diphospho-ditrans,octacis-undecaprenol in the cytosol. rxn44724_c, no gene assigned.
- Glc-GalNAc-P-Gro-P-ManNAc-GlcNAc-PP-undecaprenol + UDP-GalNAc <=> H+ + UMP + (1-O-phosphoryl-N-acetyl-beta-D-galactosaminyl)-(1->6)-beta-D-glucosyl-(1->3)-(1-O-phosphoryl-N-acetyl-beta-D-galactosaminyl)-sn-glycerophospho-4-O-N-acetyl-beta-D-mannosaminyl-(1->4)-N-acetyl-alpha-D-glucosaminyl-diphospho-ditrans,octacis-undecaprenol in the cytosol. rxn41201_c, no gene assigned.
- UDP-glucose + (1-O-phosphoryl-N-acetyl-beta-D-galactosaminyl)-(1->6)-beta-D-glucosyl-(1->3)-(1-O-phosphoryl-N-acetyl-beta-D-galactosaminyl)-sn-glycerophospho-4-O-N-acetyl-beta-D-mannosaminyl-(1->4)-N-acetyl-alpha-D-glucosaminyl-diphospho-ditrans,octacis-undecaprenol <=> UDP + Glc-GalNAc-P-Glc-GalNAc-P-Gro-P-ManNAc-GlcNAc-PP-undecaprenol in the cytosol. rxn47750_c, no gene assigned.
- UDP-glucose + (1-O-phosphoryl-N-acetyl-beta-D-galactosaminyl)-sn-glycerophospho-4-O-N-acetyl-beta-D-mannosaminyl-(1->4)-N-acetyl-alpha-D-glucosaminyl-diphospho-ditrans,octacis-undecaprenol <=> UDP + Glc-GalNAc-P-Gro-P-ManNAc-GlcNAc-PP-undecaprenol in the cytosol. rxn43459_c, no gene assigned.
- (Glc-GalNAc-P)n-Gro-P-ManNAc-GlcNAc-PP-undecaprenol [extracellular] <=> (Glc-GalNAc-P)n-Gro-P-ManNAc-GlcNAc-PP-undecaprenol [cytosol]. rxn47441_c, no gene assigned.
- H2O + GlcNAc-(1->4)-MurNAc-pentapeptide-diphosphoundecaprenol + (Glc-GalNAc-P)n-Gro-P-ManNAc-GlcNAc-PP-undecaprenol <=> H+ + Bactoprenyl diphosphate + (2Z,6Z,10Z,14Z,18Z,22Z,26Z,30Z,34E,38E)-3,7,11,15,19,23,27,31,35,39,43-undecamethyltetratetraconta-2,6,10,14,18,22,26,30,34,38,42-undecaen-1-yl phosphate + Minor-Teichoic-Bacillus-peptidoglycan in the cytosol. rxn46010_c, no gene assigned.